Pathway: Cysteine and methionine metabolism - Listeria ivanovii WSLC3009
KEGG pathway liw00270
Organism: Listeria ivanovii WSLC3009 (Prokaryotes > Bacteria > Bacilli > Listeria)
Projected from a reference pathway through KEGG orthologs, so not all of it need apply to this organism.
Only part of this genome's gene assignments is listed here.
Class: Metabolism > Amino acid metabolism

## Methionine biosynthesis, aspartate => homoserine => methionine (module M00017, complete in this genome)
1) L-Aspartate => 4-Phospho-L-aspartate. ATP + L-Aspartate <=> ADP + 4-Phospho-L-aspartate (R00480, EC 2.7.2.4). Catalysed by aspartate kinase: AX25_06315, AX25_07470, AX25_12265.
2) 4-Phospho-L-aspartate => L-Aspartate 4-semialdehyde. L-Aspartate 4-semialdehyde + Orthophosphate + NADP+ <=> 4-Phospho-L-aspartate + NADPH + H+ (R02291, EC 1.2.1.11). Catalysed by aspartate-semialdehyde dehydrogenase: AX25_07475.
3) L-Aspartate 4-semialdehyde <=> L-Homoserine. L-Homoserine + NAD+ <=> L-Aspartate 4-semialdehyde + NADH + H+ (R01773, EC 1.1.1.3). Catalysed by homoserine dehydrogenase: AX25_13145. Alternatively: L-Homoserine + NADP+ <=> L-Aspartate 4-semialdehyde + NADPH + H+ (R01775, EC 1.1.1.3). Catalysed by homoserine dehydrogenase: AX25_13145.
4) L-Homoserine <=> O-Succinyl-L-homoserine. Succinyl-CoA + L-Homoserine <=> CoA + O-Succinyl-L-homoserine (R01777, EC 2.3.1.46). Catalysed by homoserine O-acetyltransferase/O-succinyltransferase: AX25_02960.
5) O-Succinyl-L-homoserine => L-Cystathionine. O-Succinyl-L-homoserine + L-Cysteine <=> L-Cystathionine + Succinate (R03260, EC 2.5.1.48). Catalysed by cystathionine gamma-synthase: AX25_08810.
6) From the product of step 3: L-Homoserine => O-Phospho-L-homoserine. ATP + L-Homoserine <=> ADP + O-Phospho-L-homoserine (R01771, EC 2.7.1.39). Catalysed by homoserine kinase: AX25_13135.
7) O-Phospho-L-homoserine => L-Cystathionine. Reaction R13363.
8) L-Cystathionine => L-Homocysteine. L-Cystathionine + H2O <=> L-Homocysteine + Ammonia + Pyruvate (R01286, EC 4.4.1.13). Catalysed by cysteine-S-conjugate beta-lyase: AX25_08805; cysteine-S-conjugate beta-lyase: AX25_12245.
9) L-Homocysteine => L-Methionine. 5-Methyltetrahydrofolate + L-Homocysteine <=> Tetrahydrofolate + L-Methionine (R00946, EC 2.1.1.13). Catalysed by methionine synthase / methylenetetrahydrofolate reductase (NADH): AX25_08800. Alternatively: 5-Methyltetrahydropteroyltri-L-glutamate + L-Homocysteine <=> Tetrahydropteroyltri-L-glutamate + L-Methionine (R04405, EC 2.1.1.14). Catalysed by 5-methyltetrahydropteroyltriglutamate--homocysteine methyltransferase: AX25_08815.

## Cysteine biosynthesis, serine => cysteine (module M00021, complete in this genome)
1) L-Serine <=> O-Acetyl-L-serine. L-Serine + Acetyl-CoA <=> O-Acetyl-L-serine + CoA (R00586, EC 2.3.1.30). Catalysed by serine O-acetyltransferase: AX25_01420.
2) O-Acetyl-L-serine + Hydrogen sulfide => L-Cysteine. O-Acetyl-L-serine + Hydrogen sulfide <=> L-Cysteine + Acetate (R00897, EC 2.5.1.47). Catalysed by cysteine synthase: AX25_01235.

## Cysteine biosynthesis, methionine => cysteine (module M00609, partly present)
1) L-Methionine => S-Adenosyl-L-methionine. Orthophosphate + Diphosphate + S-Adenosyl-L-methionine <=> ATP + L-Methionine + H2O (R00177, EC 2.5.1.6). Catalysed by S-adenosylmethionine synthetase: AX25_08735.
2) S-Adenosyl-L-methionine => S-Adenosyl-L-homocysteine. Reaction R10404.
3) S-Adenosyl-L-homocysteine => S-Ribosyl-L-homocysteine. S-Adenosyl-L-homocysteine + H2O <=> S-Ribosyl-L-homocysteine + Adenine (R00194, EC 3.2.2.9). Catalysed by adenosylhomocysteine nucleosidase: AX25_07755.
4) S-Ribosyl-L-homocysteine => L-Homocysteine. S-Ribosyl-L-homocysteine <=> (S)-4,5-Dihydroxypentane-2,3-dione + L-Homocysteine (R01291, EC 4.4.1.21). Catalysed by S-ribosylhomocysteine lyase: AX25_06685.
5) L-Homocysteine => L-Cystathionine. Reaction R10305.
6) L-Cystathionine <=> L-Cysteine. Reaction R01001.

## Further reactions
5'-Methylthioadenosine => 5-Methylthio-D-ribose. 5'-Methylthioadenosine + H2O <=> Adenine + 5-Methylthio-D-ribose (R01401, EC 3.2.2.9). Catalysed by adenosylhomocysteine nucleosidase: AX25_07755.
4-Methylthio-2-oxobutanoic acid <=> L-Methionine. L-Glutamine + 4-Methylthio-2-oxobutanoic acid <=> 2-Oxoglutaramate + L-Methionine (R12507, EC 2.6.1.117). Catalysed by L-glutamine---4-(methylsulfanyl)-2-oxobutanoate aminotransferase: AX25_01660.
Methanethiol => L-Methionine. O-Acetyl-L-homoserine + Methanethiol <=> L-Methionine + Acetate (R00651, EC 2.5.1.49). Catalysed by O-acetylhomoserine (thiol)-lyase: AX25_02965.
L-Homoserine => O-Acetyl-L-homoserine. Acetyl-CoA + L-Homoserine <=> CoA + O-Acetyl-L-homoserine (R01776, EC 2.3.1.31). Catalysed by homoserine O-acetyltransferase/O-succinyltransferase: AX25_02960.
O-Acetyl-L-homoserine => L-Homocysteine. O-Acetyl-L-homoserine + Hydrogen sulfide <=> L-Homocysteine + Acetate (R01287, EC 2.5.1.49). Catalysed by O-acetylhomoserine (thiol)-lyase: AX25_02965.
O-Acetyl-L-homoserine => L-Homocysteine. O-Acetyl-L-homoserine + Thiosulfate + Thioredoxin + H+ <=> L-Homocysteine + Sulfite + Thioredoxin disulfide + Acetate (R02026). Catalysed by cystathionine gamma-synthase: AX25_08810; O-acetylhomoserine (thiol)-lyase: AX25_02965.
O-Acetyl-L-homoserine => L-Cystathionine. O-Acetyl-L-homoserine + L-Cysteine <=> L-Cystathionine + Acetate (R03217, EC 2.5.1.48). Catalysed by cystathionine gamma-synthase: AX25_08810.
O-Succinyl-L-homoserine => 2-Oxobutanoate. O-Succinyl-L-homoserine + H2O <=> 2-Oxobutanoate + Succinate + Ammonia (R00999, EC 2.5.1.48). Catalysed by cystathionine gamma-synthase: AX25_08810.
2-Oxobutanoate <=> (S)-2-Aminobutanoate. (S)-2-Aminobutanoate + 2-Oxoglutarate <=> 2-Oxobutanoate + L-Glutamate (R10991, EC 2.6.1.42). Catalysed by branched-chain amino acid aminotransferase: AX25_05030.
O-Succinyl-L-homoserine => L-Homocysteine. O-Succinyl-L-homoserine + Hydrogen sulfide <=> L-Homocysteine + Succinate (R01288, EC 2.5.1.48). Catalysed by cystathionine gamma-synthase: AX25_08810.
L-Cysteine <=> Pyruvate. L-Cysteine + H2O <=> Hydrogen sulfide + Pyruvate + Ammonia (R00782, EC 4.4.1.13). Catalysed by cysteine-S-conjugate beta-lyase: AX25_08805; cysteine-S-conjugate beta-lyase: AX25_12245.
3-Sulfino-L-alanine => 3-Sulfinylpyruvate. 3-Sulfino-L-alanine + 2-Oxoglutarate <=> 3-Sulfinylpyruvate + L-Glutamate (R02619, EC 2.6.1.1). Catalysed by aspartate aminotransferase: AX25_10065.
Mercaptopyruvate => 3-Mercaptolactate. 3-Mercaptolactate + NAD+ <=> Mercaptopyruvate + NADH + H+ (R03104, EC 1.1.1.27). Catalysed by L-lactate dehydrogenase: ldh (AX25_01170), AX25_07955, AX25_08745.
L-Cysteine <=> Mercaptopyruvate. L-Cysteine + 2-Oxoglutarate <=> Mercaptopyruvate + Glutamate (R00896, EC 2.6.1.1). Catalysed by aspartate aminotransferase: AX25_10065.
L-Cysteate <=> 3-Sulfopyruvate. L-Cysteate + 2-Oxoglutarate <=> 3-Sulfopyruvate + L-Glutamate (R02433, EC 2.6.1.1). Catalysed by aspartate aminotransferase: AX25_10065.
L-Cystine => Thiocysteine. L-Cystine + H2O <=> Pyruvate + Ammonia + Thiocysteine (R02408, EC 4.4.1.13). Catalysed by cysteine-S-conjugate beta-lyase: AX25_08805; cysteine-S-conjugate beta-lyase: AX25_12245.
L-Serine => Dehydroalanine. L-Serine <=> Dehydroalanine + H2O (R00590, EC 4.3.1.17). Catalysed by L-serine dehydratase: AX25_09615, AX25_09620.
O-Phospho-L-serine <=> 3-Phosphonooxypyruvate. O-Phospho-L-serine + 2-Oxoglutarate <=> 3-Phosphonooxypyruvate + L-Glutamate (R04173, EC 2.6.1.52). Catalysed by phosphoserine aminotransferase: AX25_00135.
3-Phosphonooxypyruvate <=> 3-Phospho-D-glycerate. 3-Phospho-D-glycerate + NAD+ <=> 3-Phosphonooxypyruvate + NADH + H+ (R01513, EC 1.1.1.95). Catalysed by D-3-phosphoglycerate dehydrogenase / 2-oxoglutarate reductase: AX25_00130.
O-Phospho-L-serine => L-Cysteine. O-Phospho-L-serine + Hydrogen sulfide <=> L-Cysteine + Orthophosphate (R07274, EC 2.5.1.47). Catalysed by cysteine synthase: AX25_01235.
L-Methionine S-oxide => L-Methionine. L-Methionine + Thioredoxin disulfide + H2O <=> L-Methionine S-oxide + Thioredoxin (R02025, EC 1.8.4.14). Catalysed by L-methionine (R)-S-oxide reductase: AX25_08270.

## Modules complete in this genome
Cysteine biosynthesis, serine => cysteine (M00021)
Methionine biosynthesis, aspartate => homoserine => methionine (M00017)
